Metabolic pathways - Pradoshia sp. D12 (part 6 of 7)
KEGG pathway prd01100
Organism: Pradoshia sp. D12 (Prokaryotes > Bacteria > Bacilli > Pradoshia)
The steps and any description are KEGG's general ones. This genome's genes are matched to them by orthology.

Further reactions
Cytidine <=> Cytosine. Cytidine + Orthophosphate <=> Cytosine + alpha-D-Ribose 1-phosphate (R02296, EC 2.4.2.2). Catalysed by pyrimidine-nucleoside phosphorylase: F7984_18500.
CMP <=> Cytidine. ATP + Cytidine <=> ADP + CMP (R00513, EC 2.7.1.48). Catalysed by uridine kinase: F7984_13435, F7984_14085.
CMP <=> Cytidine. UTP + Cytidine <=> UDP + CMP (R00516). Catalysed by uridine kinase: F7984_13435, F7984_14085.
CMP <=> Cytidine. GTP + Cytidine <=> GDP + CMP (R00517, EC 2.7.1.48). Catalysed by uridine kinase: F7984_13435, F7984_14085.
CMP <=> Cytidine. dATP + Cytidine <=> dADP + CMP (R01548). Catalysed by uridine kinase: F7984_13435, F7984_14085.
CMP <=> Cytidine. dGTP + Cytidine <=> dGDP + CMP (R02091). Catalysed by uridine kinase: F7984_13435, F7984_14085.
CMP <=> Cytidine. dCTP + Cytidine <=> dCDP + CMP (R02371). Catalysed by uridine kinase: F7984_13435, F7984_14085.
CMP <=> Cytidine. dUTP + Cytidine <=> dUDP + CMP (R02372). Catalysed by uridine kinase: F7984_13435, F7984_14085.
CDP <=> CMP. ATP + CMP <=> ADP + CDP (R00512, EC 2.7.4.25). Catalysed by CMP/dCMP kinase: F7984_11570.
dUDP <=> dUMP. ATP + dUMP <=> ADP + dUDP (R02098, EC 2.7.4.9). Catalysed by dTMP kinase: F7984_00165.
dUMP <=> dCMP. dCMP + H2O <=> dUMP + Ammonia (R01663, EC 3.5.4.12). Catalysed by dCMP deaminase: F7984_13955.
L-Lysine <=> (3S)-3,6-Diaminohexanoate (R00461, EC 5.4.3.2). Catalysed by lysine 2,3-aminomutase: ablA (F7984_09830).
D-Lysine <=> 6-Amino-2-oxohexanoate. D-Lysine + 2-Oxo acid <=> 6-Amino-2-oxohexanoate + D-Amino acid (R02851, EC 2.6.1.21). Catalysed by D-alanine transaminase: dat.
L-Serine <=> Dehydroalanine. L-Serine <=> Dehydroalanine + H2O (R00590, EC 4.3.1.17). Catalysed by L-serine dehydratase: sdaAB, sdaAA.
L-Serine <=> 5,10-Methylenetetrahydromethanopterin. L-Serine + 5,6,7,8-Tetrahydromethanopterin <=> 5,10-Methylenetetrahydromethanopterin + Glycine + H2O (R09099, EC 2.1.2.1). Catalysed by glycine hydroxymethyltransferase: F7984_18065.
Chitobiose <=> N-Acetyl-D-glucosamine. Chitobiose + H2O <=> 2 N-Acetyl-D-glucosamine (R00022, EC 3.2.1.52). Catalysed by beta-N-acetylhexosaminidase: F7984_01500, F7984_01520, F7984_09135, F7984_09210, F7984_09695; hexosaminidase: F7984_09600, F7984_10445.
Uroporphyrinogen I <=> Coproporphyrinogen I. Uroporphyrinogen I <=> Coproporphyrinogen I + 4 CO2 (R04972, EC 4.1.1.37). Catalysed by uroporphyrinogen decarboxylase: hemE.
Heme <=> Heme O. Heme + H2O + trans,trans-Farnesyl diphosphate <=> Heme O + Diphosphate (R07411, EC 2.5.1.141). Catalysed by heme o synthase: F7984_06180.
Heme O <=> Heme A. Heme O + H2O + 2 Acceptor <=> Heme A + 2 Reduced acceptor (R07412, EC 1.17.99.9). Catalysed by heme a synthase: F7984_06175.
L-Proline <=> Hydroxyproline. L-Proline + 2-Oxoglutarate + Oxygen <=> Hydroxyproline + Succinate + CO2 (R01252, EC 1.14.11.2). Catalysed by prolyl 4-hydroxylase: F7984_08770.
Hydroxyproline <=> L-1-Pyrroline-3-hydroxy-5-carboxylate. Hydroxyproline + NAD+ <=> L-1-Pyrroline-3-hydroxy-5-carboxylate + NADH + H+ (R03291, EC 1.5.1.2). Catalysed by pyrroline-5-carboxylate reductase: proC.
Hydroxyproline <=> L-1-Pyrroline-3-hydroxy-5-carboxylate. Hydroxyproline + NADP+ <=> L-1-Pyrroline-3-hydroxy-5-carboxylate + NADPH + H+ (R03293, EC 1.5.1.2). Catalysed by pyrroline-5-carboxylate reductase: proC.
alpha-D-Ribose 1-phosphate <=> D-Ribose 5-phosphate (R01057, EC 5.4.2.2, 5.4.2.7). Catalysed by phosphoglucomutase: F7984_03505; phosphopentomutase: deoB (F7984_11855).
UMP <=> UTP. UTP + H2O <=> UMP + Diphosphate (R00662, EC 3.6.1.-). Catalysed by nucleoside triphosphate pyrophosphatase: F7984_14400.
UMP <=> Uridine. UMP + H2O <=> Uridine + Orthophosphate (R00963, EC 3.1.3.5). Catalysed by 2',3'-cyclic-nucleotide 2'-phosphodiesterase / 3'-nucleotidase / 5'-nucleotidase: F7984_18625.
UMP <=> Uracil. UMP + Diphosphate <=> Uracil + 5-Phospho-alpha-D-ribose 1-diphosphate (R00966, EC 2.4.2.9). Catalysed by uracil phosphoribosyltransferase: F7984_18055; pyrimidine operon attenuation protein / uracil phosphoribosyltransferase: pyrR (F7984_06455).
UMP <=> Uridine. UTP + Uridine <=> UDP + UMP (R00967). Catalysed by uridine kinase: F7984_13435, F7984_14085.
UMP <=> Uridine. GTP + Uridine <=> GDP + UMP (R00968, EC 2.7.1.48). Catalysed by uridine kinase: F7984_13435, F7984_14085.
UMP <=> Uridine. ITP + Uridine <=> IDP + UMP (R00970). Catalysed by uridine kinase: F7984_13435, F7984_14085.
UMP <=> Uridine. dGTP + Uridine <=> dGDP + UMP (R01880). Catalysed by uridine kinase: F7984_13435, F7984_14085.
UMP <=> Uridine. dTTP + Uridine <=> dTDP + UMP (R02097). Catalysed by uridine kinase: F7984_13435, F7984_14085.
UMP <=> Uridine. dCTP + Uridine <=> dCDP + UMP (R02327). Catalysed by uridine kinase: F7984_13435, F7984_14085.
UMP <=> Uridine. dUTP + Uridine <=> dUDP + UMP (R02332). Catalysed by uridine kinase: F7984_13435, F7984_14085.
Thiamin diphosphate <=> Thiamin monophosphate. Thiamin diphosphate + H2O <=> Thiamin monophosphate + Orthophosphate (R00615, EC 3.6.1.-). Catalysed by ribosome biogenesis GTPase / thiamine phosphate phosphatase: rsgA.
Thiamin diphosphate <=> Thiamin triphosphate. Thiamin diphosphate + ADP <=> Thiamin triphosphate + AMP (R11319, EC 2.7.4.3). Catalysed by adenylate kinase: F7984_00755.
Inositol 1-phosphate <=> myo-Inositol. Inositol 1-phosphate + H2O <=> myo-Inositol + Orthophosphate (R01185, EC 3.1.3.25). Catalysed by myo-inositol-1(or 4)-monophosphatase: F7984_06125.
Links Menaquinol and Menaquinone. 2 Menaquinol + Oxygen + n H+ <=> 2 Menaquinone + 2 H2O + n H+ (R09492, EC 7.1.1.5). Catalysed by cytochrome aa3-600 menaquinol oxidase subunit II: qoxA (F7984_02615), qoxA (F7984_02970); cytochrome aa3-600 menaquinol oxidase subunit I: qoxB (F7984_02610), qoxB (F7984_02965); cytochrome aa3-600 menaquinol oxidase subunit III: qoxC (F7984_02605), qoxC (F7984_02960); cytochrome aa3-600 menaquinol oxidase subunit IV: qoxD (F7984_02600), qoxD (F7984_02955).
2-Polyprenyl-6-methoxy-1,4-benzoquinone <=> 2-Polyprenyl-3-methyl-6-methoxy-1,4-benzoquinone. 2-Polyprenyl-6-methoxy-1,4-benzoquinone + S-Adenosyl-L-methionine <=> 2-Polyprenyl-3-methyl-6-methoxy-1,4-benzoquinone + S-Adenosyl-L-homocysteine (R08774). Catalysed by demethylmenaquinone methyltransferase / 2-methoxy-6-polyprenyl-1,4-benzoquinol methylase: F7984_11505.
Links Ubiquinol and Ubiquinone. 2 Ubiquinol + Oxygen + 4 H+ <=> 2 Ubiquinone + 2 H2O + 4 H+ (R11325, EC 7.1.1.7). Catalysed by cytochrome bd ubiquinol oxidase subunit I: F7984_12895; cytochrome bd ubiquinol oxidase subunit II: F7984_06040, cydB (F7984_12900).
meso-2,6-Diaminoheptanedioate <=> UDP-N-acetylmuramoyl-L-alanyl-gamma-D-glutamyl-meso-2,6-diaminopimelate. ATP + UDP-N-acetylmuramoyl-L-alanyl-D-glutamate + meso-2,6-Diaminoheptanedioate <=> ADP + Orthophosphate + UDP-N-acetylmuramoyl-L-alanyl-gamma-D-glutamyl-meso-2,6-diaminopimelate (R02788, EC 6.3.2.13). Catalysed by UDP-N-acetylmuramoyl-L-alanyl-D-glutamate--2,6-diaminopimelate ligase: F7984_06350, F7984_07640.
UDP-N-acetylmuramoyl-L-alanyl-gamma-D-glutamyl-meso-2,6-diaminopimelate <=> UDP-N-acetylmuramoyl-L-alanyl-D-glutamyl-6-carboxy-L-lysyl-D-alanyl-D-alanine. ATP + UDP-N-acetylmuramoyl-L-alanyl-gamma-D-glutamyl-meso-2,6-diaminopimelate + D-Alanyl-D-alanine <=> ADP + Orthophosphate + UDP-N-acetylmuramoyl-L-alanyl-D-glutamyl-6-carboxy-L-lysyl-D-alanyl-D-alanine (R04617, EC 6.3.2.10). Catalysed by UDP-N-acetylmuramoyl-tripeptide--D-alanyl-D-alanine ligase: F7984_01225.
UDP-N-acetylmuramoyl-L-alanyl-D-glutamyl-6-carboxy-L-lysyl-D-alanyl-D-alanine <=> Undecaprenyl-diphospho-N-acetylmuramoyl-L-alanyl-D-glutamyl-meso-2,6-diaminopimeloyl-D-alanyl-D-alanine. UDP-N-acetylmuramoyl-L-alanyl-D-glutamyl-6-carboxy-L-lysyl-D-alanyl-D-alanine + di-trans,poly-cis-Undecaprenyl phosphate <=> UMP + Undecaprenyl-diphospho-N-acetylmuramoyl-L-alanyl-D-glutamyl-meso-2,6-diaminopimeloyl-D-alanyl-D-alanine (R05630, EC 2.7.8.13). Catalysed by phospho-N-acetylmuramoyl-pentapeptide-transferase: F7984_06355.
Undecaprenyl-diphospho-N-acetylmuramoyl-L-alanyl-D-glutamyl-meso-2,6-diaminopimeloyl-D-alanyl-D-alanine <=> Undecaprenyl-diphospho-N-acetylmuramoyl-(N-acetylglucosamine)-L-alanyl-D-glutamyl-meso-2,6-diaminopimeloyl-D-alanyl-D-alanine. Undecaprenyl-diphospho-N-acetylmuramoyl-L-alanyl-D-glutamyl-meso-2,6-diaminopimeloyl-D-alanyl-D-alanine + UDP-N-acetyl-alpha-D-glucosamine <=> Undecaprenyl-diphospho-N-acetylmuramoyl-(N-acetylglucosamine)-L-alanyl-D-glutamyl-meso-2,6-diaminopimeloyl-D-alanyl-D-alanine + UDP (R05032, EC 2.4.1.227). Catalysed by UDP-N-acetylglucosamine--N-acetylmuramyl-(pentapeptide) pyrophosphoryl-undecaprenol N-acetylglucosamine transferase: murG (F7984_06370), F7984_08035.
Sucrose <=> D-Glucose + D-Fructose. Sucrose + H2O <=> D-Fructose + D-Glucose (R00801, EC 3.2.1.10, 3.2.1.20). Catalysed by oligo-1,6-glucosidase: F7984_02650, F7984_03495; alpha-glucosidase: F7984_04645.
Cellobiose <=> D-Glucose. Cellobiose + H2O <=> 2 D-Glucose (R00306, EC 3.2.1.21). Catalysed by beta-glucosidase: F7984_03645, F7984_09560, F7984_15050.
Cellodextrin <=> Cellobiose. Cellodextrin + (n-2) H2O <=> (n-2) D-Glucose + Cellobiose (R02887, EC 3.2.1.21). Catalysed by beta-glucosidase: F7984_03645, F7984_09560, F7984_15050.
beta-D-Glucoside <=> D-Glucose. beta-D-Glucoside + H2O <=> D-Glucose + ROH (R03527, EC 3.2.1.21). Catalysed by beta-glucosidase: F7984_03645, F7984_09560, F7984_15050.
D-Glucuronolactone <=> D-Glucarate. D-Glucuronolactone + NAD+ + 2 H2O <=> D-Glucarate + NADH + H+ (R02957, EC 1.2.1.3). Catalysed by aldehyde dehydrogenase (NAD+): F7984_07745, F7984_10235.
2,5-Dioxopentanoate <=> 2-Oxoglutarate. 2,5-Dioxopentanoate + NAD+ + H2O <=> 2-Oxoglutarate + NADH + H+ (R11768, EC 1.2.1.-). Catalysed by alpha-ketoglutaric semialdehyde dehydrogenase: F7984_09800.
L-Arabinose <=> L-Ribulose (R01761, EC 5.3.1.4). Catalysed by L-arabinose isomerase: araA (F7984_02500).
O-Succinyl-L-homoserine <=> 2-Oxobutanoate. O-Succinyl-L-homoserine + H2O <=> 2-Oxobutanoate + Succinate + Ammonia (R00999, EC 2.5.1.48). Catalysed by cystathionine gamma-synthase: F7984_12990.
O-Succinyl-L-homoserine <=> L-Homocysteine. O-Succinyl-L-homoserine + Hydrogen sulfide <=> L-Homocysteine + Succinate (R01288, EC 2.5.1.48). Catalysed by cystathionine gamma-synthase: F7984_12990.
Indole-3-acetaldehyde <=> Indole-3-acetate. Indole-3-acetaldehyde + NAD+ + H2O <=> Indole-3-acetate + NADH + H+ (R02678, EC 1.2.1.3). Catalysed by aldehyde dehydrogenase (NAD+): F7984_07745, F7984_10235.
(Indol-3-yl)acetamide <=> Indole-3-acetate. (Indol-3-yl)acetamide + H2O <=> Indole-3-acetate + Ammonia (R03096, EC 3.5.1.4). Catalysed by amidase: F7984_08040.
Formylanthranilate <=> Anthranilate. Formylanthranilate + H2O <=> Formate + Anthranilate (R00988, EC 3.5.1.9). Catalysed by arylformamidase: F7984_12820.
3-Hydroxyanthranilate <=> Cinnavalininate. 2 3-Hydroxyanthranilate + 4 Oxygen <=> Cinnavalininate + 2 Superoxide + 2 Hydrogen peroxide + 2 H+ (R02670, EC 1.11.1.6). Catalysed by catalase: F7984_05285, F7984_07910, F7984_08235.
Nicotinate D-ribonucleotide <=> Nicotinate. Nicotinate D-ribonucleotide + Diphosphate + ADP + Orthophosphate <=> Nicotinate + 5-Phospho-alpha-D-ribose 1-diphosphate + ATP + H2O + H+ (R01724, EC 6.3.4.21). Catalysed by nicotinate phosphoribosyltransferase: F7984_12970.
Nicotinate D-ribonucleotide <=> Nicotinate D-ribonucleoside. Nicotinate D-ribonucleotide + H2O <=> Nicotinate D-ribonucleoside + Orthophosphate (R03346, EC 3.1.3.5). Catalysed by 2',3'-cyclic-nucleotide 2'-phosphodiesterase / 3'-nucleotidase / 5'-nucleotidase: F7984_18625.
Nicotinate D-ribonucleoside <=> Nicotinate. Nicotinate D-ribonucleoside + Orthophosphate <=> Nicotinate + alpha-D-Ribose 1-phosphate + H+ (R02295, EC 2.4.2.1). Catalysed by purine-nucleoside phosphorylase: F7984_11850; purine-nucleoside phosphorylase: deoD.
NAD+ <=> NADP+. ATP + NAD+ <=> ADP + NADP+ (R00104, EC 2.7.1.23). Catalysed by NAD+ kinase: F7984_04985, F7984_15315.
NAD+ <=> Nicotinamide. NAD+ + Histone N6-acetyl-L-lysine + H2O <=> Nicotinamide + Histone-L-lysine + O-Acetyl-ADP-ribose + H+ (R10633, EC 2.3.1.286). Catalysed by NAD-dependent protein deacetylase/lipoamidase: F7984_05565.
NAD+ <=> Nicotinamide. NAD+ + Protein N6-acetyl-L-lysine + H2O <=> Nicotinamide + Protein lysine + O-Acetyl-ADP-ribose + H+ (R10634, EC 2.3.1.286). Catalysed by NAD-dependent protein deacetylase/lipoamidase: F7984_05565.
dGDP <=> dGTP. dGTP + Pyruvate <=> dGDP + Phosphoenolpyruvate (R01858, EC 2.7.1.40). Catalysed by pyruvate kinase: pyk.
dGDP <=> dGMP. ATP + dGMP <=> ADP + dGDP (R02090, EC 2.7.4.8). Catalysed by guanylate kinase: F7984_06535.
dCDP <=> dCMP. ATP + dCMP <=> ADP + dCDP (R01665, EC 2.7.4.25). Catalysed by CMP/dCMP kinase: F7984_11570.
4-Methyl-2-oxopentanoate <=> L-Leucine. L-Leucine + H2O + NAD+ <=> 4-Methyl-2-oxopentanoate + Ammonia + NADH + H+ (R01088, EC 1.4.1.9). Catalysed by leucine dehydrogenase: F7984_13175.
Links Enzyme N6-(lipoyl)lysine + 4-Methyl-2-oxopentanoate and [Dihydrolipoyllysine-residue (2-methylpropanoyl)transferase] S-(3-methylbutanoyl)dihydrolipoyllysine. 4-Methyl-2-oxopentanoate + Enzyme N6-(lipoyl)lysine <=> [Dihydrolipoyllysine-residue (2-methylpropanoyl)transferase] S-(3-methylbutanoyl)dihydrolipoyllysine + CO2 (R01702, EC 1.2.4.4). Catalysed by 2-oxoisovalerate dehydrogenase E1 component subunit alpha: F7984_13165; 2-oxoisovalerate dehydrogenase E1 component subunit beta: F7984_13160.
L-Alanine <=> Pyruvate. L-Alanine + NAD+ + H2O <=> Pyruvate + Ammonia + NADH + H+ (R00396, EC 1.4.1.1). Catalysed by alanine dehydrogenase: ald (F7984_03445).
L-Alanine <=> L-Aspartate. L-Aspartate <=> L-Alanine + CO2 (R00397, EC 4.1.1.12). Catalysed by aspartate 4-decarboxylase: aspD.
L-Alanine <=> D-Alanine (R00401, EC 5.1.1.1). Catalysed by alanine racemase: alr (F7984_01260).
2,3-Dihydroxytoluene <=> 2-Hydroxy-6-keto-2,4-heptadienoate. 2,3-Dihydroxytoluene + Oxygen <=> 2-Hydroxy-6-keto-2,4-heptadienoate (R04089, EC 1.13.11.2). Catalysed by catechol 2,3-dioxygenase: F7984_12070; catechol 2,3-dioxygenase: F7984_16925.
L-Citrulline <=> L-Arginine. L-Arginine + H2O <=> L-Citrulline + Ammonia (R00552, EC 3.5.3.6). Catalysed by arginine deiminase: arcA (F7984_03440), arcA (F7984_16580).
4-Guanidinobutanamide <=> 4-Guanidinobutanoate. 4-Guanidinobutanamide + H2O <=> 4-Guanidinobutanoate + Ammonia (R03180, EC 3.5.1.4). Catalysed by amidase: F7984_08040.
D-Arginine <=> 5-Guanidino-2-oxopentanoate. D-Arginine + 2-Oxo acid <=> 5-Guanidino-2-oxopentanoate + D-Amino acid (R02924, EC 2.6.1.21). Catalysed by D-alanine transaminase: dat.
Indole <=> L-Tryptophan. L-Serine + Indole <=> L-Tryptophan + H2O (R00674, EC 4.2.1.20). Catalysed by tryptophan synthase alpha chain: F7984_10630; tryptophan synthase beta chain: trpB.
Pyridoxamine phosphate <=> Pyridoxamine. ATP + Pyridoxamine <=> ADP + Pyridoxamine phosphate (R02493, EC 2.7.1.35). Catalysed by pyridoxine kinase: pdxK.
D-Glucono-1,5-lactone <=> beta-D-Glucose. beta-D-Glucose + NAD+ <=> D-Glucono-1,5-lactone + NADH + H+ (R01520, EC 1.1.1.47). Catalysed by glucose 1-dehydrogenase: F7984_03850.
D-Glucono-1,5-lactone <=> beta-D-Glucose. beta-D-Glucose + NADP+ <=> D-Glucono-1,5-lactone + NADPH + H+ (R01521, EC 1.1.1.47). Catalysed by glucose 1-dehydrogenase: F7984_03850.
D-Gluconic acid <=> 6-Phospho-D-gluconate. ATP + D-Gluconic acid <=> ADP + 6-Phospho-D-gluconate (R01737, EC 2.7.1.12). Catalysed by gluconokinase: gntK (F7984_05700).
2-Dehydro-3-deoxy-D-gluconate <=> (4S)-4,6-Dihydroxy-2,5-dioxohexanoate. 2-Dehydro-3-deoxy-D-gluconate + NAD+ <=> (4S)-4,6-Dihydroxy-2,5-dioxohexanoate + NADH + H+ (R01542, EC 1.1.1.127). Catalysed by 2-dehydro-3-deoxy-D-gluconate 5-dehydrogenase: kduD (F7984_16945).
O-Phospho-L-serine <=> L-Cysteine. O-Phospho-L-serine + Hydrogen sulfide <=> L-Cysteine + Orthophosphate (R07274, EC 2.5.1.47). Catalysed by cysteine synthase: cysK.
Androstenedione <=> Androsta-1,4-diene-3,17-dione. Androstenedione + Acceptor <=> Androsta-1,4-diene-3,17-dione + Reduced acceptor (R09884, EC 1.3.99.4). Catalysed by 3-oxosteroid 1-dehydrogenase: F7984_00995, F7984_05355, F7984_10365.
3-Hydroxy-9,10-secoandrosta-1,3,5(10)-triene-9,17-dione <=> 3,4-Dihydroxy-9,10-secoandrosta-1,3,5(10)-triene-9,17-dione. 3-Hydroxy-9,10-secoandrosta-1,3,5(10)-triene-9,17-dione + Reduced FMN + Oxygen <=> 3,4-Dihydroxy-9,10-secoandrosta-1,3,5(10)-triene-9,17-dione + FMN + H2O (R09819, EC 1.14.14.12). Catalysed by 3-hydroxy-9,10-secoandrosta-1,3,5(10)-triene-9,17-dione monooxygenase: F7984_12050.
Thymine <=> Thymidine. Thymidine + Orthophosphate <=> Thymine + 2-Deoxy-D-ribose 1-phosphate (R01570, EC 2.4.2.2). Catalysed by pyrimidine-nucleoside phosphorylase: F7984_18500.
Thymidine <=> dTMP. ATP + Thymidine <=> ADP + dTMP (R01567, EC 2.7.1.21). Catalysed by thymidine kinase: F7984_18120.
dTTP <=> dTMP. dTTP + H2O <=> dTMP + Diphosphate (R11323, EC 3.6.1.-). Catalysed by nucleoside triphosphate pyrophosphatase: F7984_14400.
Thymidine <=> dTMP. dTMP + H2O <=> Thymidine + Orthophosphate (R01569, EC 3.1.3.5). Catalysed by 2',3'-cyclic-nucleotide 2'-phosphodiesterase / 3'-nucleotidase / 5'-nucleotidase: F7984_18625.
3-Hydroxypimeloyl-CoA <=> 3-Oxopimeloyl-CoA. 3-Hydroxypimeloyl-CoA + NAD+ <=> 3-Oxopimeloyl-CoA + NADH + H+ (R05305, EC 1.1.1.35). Catalysed by 3-hydroxyacyl-CoA dehydrogenase: F7984_16555.
3-Oxopimeloyl-CoA <=> Glutaryl-CoA. 3-Oxopimeloyl-CoA + CoA <=> Glutaryl-CoA + Acetyl-CoA (R05586, EC 2.3.1.16). Catalysed by acetyl-CoA acyltransferase: F7984_09675, F7984_10205, F7984_16550.
Biotin <=> Biotinyl-5'-AMP. ATP + Biotin <=> Diphosphate + Biotinyl-5'-AMP (R01074, EC 6.3.4.15). Catalysed by BirA family transcriptional regulator, biotin operon repressor / biotin---[acetyl-CoA-carboxylase] ligase: F7984_11375.
Biotinyl-5'-AMP <=> Holo-[carboxylase]. Biotinyl-5'-AMP + Apo-[carboxylase] <=> AMP + Holo-[carboxylase] (R05145, EC 6.3.4.15). Catalysed by BirA family transcriptional regulator, biotin operon repressor / biotin---[acetyl-CoA-carboxylase] ligase: F7984_11375.
HCO3- <=> CO2. HCO3- + H+ <=> CO2 + H2O (R10092, EC 4.2.1.1). Catalysed by carbonic anhydrase: F7984_02300.
Starch <=> Dextrin. Starch <=> Dextrin + Maltose (R02112, EC 3.2.1.1, 3.2.1.133). Catalysed by alpha-amylase: F7984_18515; cyclomaltodextrinase / maltogenic alpha-amylase / neopullulanase: F7984_04620.
Cyclomaltodextrin <=> Maltodextrin. Cyclomaltodextrin + H2O <=> Maltodextrin (R03122, EC 3.2.1.54). Catalysed by cyclomaltodextrinase / maltogenic alpha-amylase / neopullulanase: F7984_04620.
Maltodextrin <=> Maltose. Maltodextrin + H2O <=> Maltose (R11262, EC 3.2.1.1, 3.2.1.133). Catalysed by alpha-amylase: F7984_18515; cyclomaltodextrinase / maltogenic alpha-amylase / neopullulanase: F7984_04620.
Maltose <=> D-Glucose. Maltose + H2O <=> 2 D-Glucose (R00028, EC 3.2.1.20). Catalysed by alpha-glucosidase: F7984_04645.
Maltose <=> D-Glucose. Maltose + Orthophosphate <=> D-Glucose + beta-D-Glucose 1-phosphate (R01555, EC 2.4.1.8). Catalysed by maltose phosphorylase: F7984_18420.
Tetrahydrobiopterin <=> 7,8-Dihydrobiopterin. Tetrahydrobiopterin + NADP+ <=> 7,8-Dihydrobiopterin + NADPH + H+ (R11765, EC 1.5.1.3). Catalysed by dihydrofolate reductase: F7984_10960.
Naringenin <=> Naringenin 7-O-beta-D-glucoside. Naringenin 7-O-beta-D-glucoside + H2O <=> Naringenin + beta-D-Glucose (R13081, EC 3.2.1.21). Catalysed by beta-glucosidase: F7984_03645, F7984_09560, F7984_15050.
(S)-4-Hydroxymandelonitrile <=> Dhurrin. Dhurrin + H2O <=> (S)-4-Hydroxymandelonitrile + beta-D-Glucose (R10035, EC 3.2.1.21). Catalysed by beta-glucosidase: F7984_03645, F7984_09560, F7984_15050.
Reduced FMN <=> FMN. Reduced FMN + NADP+ <=> FMN + NADPH + H+ (R05706, EC 1.5.1.38, 1.5.1.39). Catalysed by FMN reductase: F7984_07515; FMN reductase (NADPH): nfsA (F7984_03395); FMN reductase [NAD(P)H]: F7984_10715.
S-(Hydroxymethyl)glutathione <=> S-Formylglutathione. S-(Hydroxymethyl)glutathione + NAD+ <=> S-Formylglutathione + NADH + H+ (R06983, EC 1.1.1.284). Catalysed by S-(hydroxymethyl)glutathione dehydrogenase / alcohol dehydrogenase: F7984_03005.
5-Oxoproline <=> L-Glutamate. ATP + 5-Oxoproline + 2 H2O <=> ADP + Orthophosphate + L-Glutamate (R00251, EC 3.5.2.9). Catalysed by 5-oxoprolinase (ATP-hydrolysing) subunit A: F7984_07830.
Propanoate <=> Propanoyl-CoA. ATP + Propanoate + CoA <=> AMP + Diphosphate + Propanoyl-CoA (R00925, EC 6.2.1.1). Catalysed by acetyl-CoA synthetase: F7984_08765, F7984_09390, F7984_15320, acsA.
Propanoate <=> Propanoyl phosphate. ATP + Propanoate <=> ADP + Propanoyl phosphate (R01353, EC 2.7.2.1). Catalysed by acetate kinase: F7984_15280.
D-Tagatose 6-phosphate <=> D-Tagatose 1,6-bisphosphate. D-Tagatose 6-phosphate + ATP <=> D-Tagatose 1,6-bisphosphate + ADP (R03236, EC 2.7.1.11). Catalysed by 6-phosphofructokinase 1: pfkA.
D-Tagatose 6-phosphate <=> D-Tagatose 1,6-bisphosphate. CTP + D-Tagatose 6-phosphate <=> CDP + D-Tagatose 1,6-bisphosphate (R03237, EC 2.7.1.11). Catalysed by 6-phosphofructokinase 1: pfkA.
D-Tagatose 6-phosphate <=> D-Tagatose 1,6-bisphosphate. UTP + D-Tagatose 6-phosphate <=> UDP + D-Tagatose 1,6-bisphosphate (R03238, EC 2.7.1.11). Catalysed by 6-phosphofructokinase 1: pfkA.
D-Tagatose 6-phosphate <=> D-Tagatose 1,6-bisphosphate. ITP + D-Tagatose 6-phosphate <=> IDP + D-Tagatose 1,6-bisphosphate (R03239, EC 2.7.1.11). Catalysed by 6-phosphofructokinase 1: pfkA.
myo-Inositol 4-phosphate <=> myo-Inositol. myo-Inositol 4-phosphate + H2O <=> myo-Inositol + Orthophosphate (R01186, EC 3.1.3.25). Catalysed by myo-inositol-1(or 4)-monophosphatase: F7984_06125.
4-Aminobutyraldehyde <=> 4-Aminobutanoate. 4-Aminobutyraldehyde + NADP+ + H2O <=> 4-Aminobutanoate + NADPH + H+ (R01986, EC 1.2.1.3). Catalysed by aldehyde dehydrogenase (NAD+): F7984_07745, F7984_10235.
4-Aminobutyraldehyde <=> 4-Aminobutanoate. 4-Aminobutyraldehyde + NAD+ + H2O <=> 4-Aminobutanoate + NADH + H+ (R02549, EC 1.2.1.3). Catalysed by aldehyde dehydrogenase (NAD+): F7984_07745, F7984_10235.
Agmatine <=> N1-[(S)-3-amino-3-carboxypropyl]agmatine. N1-[(S)-3-amino-3-carboxypropyl]agmatine + NADP+ + H2O <=> Agmatine + L-Aspartate 4-semialdehyde + NADPH + H+ (R13291, EC 1.5.1.55). Catalysed by carboxyaminopropylagmatine dehydrogenase: F7984_05190.
N1-[(S)-3-amino-3-carboxypropyl]agmatine <=> N1-(3-Aminopropyl)agmatine. N1-[(S)-3-amino-3-carboxypropyl]agmatine <=> N1-(3-Aminopropyl)agmatine + CO2 (R13284, EC 4.1.1.127). Catalysed by carboxyaminopropylagmatine decarboxylase: nspC (F7984_05195).
5-Hydroxy-N-formylkynurenine <=> 5-Hydroxykynurenine. 5-Hydroxy-N-formylkynurenine + H2O <=> 5-Hydroxykynurenine + Formate (R04911, EC 3.5.1.9). Catalysed by arylformamidase: F7984_12820.
3,4-Dihydroxymandelaldehyde <=> 3,4-Dihydroxyphenylethyleneglycol. 3,4-Dihydroxyphenylethyleneglycol + NAD+ <=> 3,4-Dihydroxymandelaldehyde + NADH + H+ (R04880, EC 1.1.1.1). Catalysed by S-(hydroxymethyl)glutathione dehydrogenase / alcohol dehydrogenase: F7984_03005; acetaldehyde dehydrogenase / alcohol dehydrogenase: adhE; alcohol dehydrogenase, propanol-preferring: adhP.
Creatinine <=> N-Methylhydantoin. Creatinine + H2O <=> N-Methylhydantoin + Ammonia (R02922, EC 3.5.4.21). Catalysed by cytosine/creatinine deaminase: codA.
L-Glutamate 5-semialdehyde <=> L-Glutamate. L-Glutamate 5-semialdehyde + NAD+ + H2O <=> L-Glutamate + NADH + H+ (R00245, EC 1.2.1.88). Catalysed by 1-pyrroline-5-carboxylate dehydrogenase: pruA.
3'-Phosphoadenylyl sulfate <=> Adenylyl sulfate. 3'-Phosphoadenylyl sulfate + H2O <=> Adenylyl sulfate + Orthophosphate (R00508, EC 3.1.3.7). Catalysed by bifunctional oligoribonuclease and PAP phosphatase NrnA: F7984_15215.
D-Galactose <=> D-Tagatose (R13545, EC 5.3.1.4). Catalysed by L-arabinose isomerase: araA.
Arabinan <=> L-Arabinose. Arabinan + H2O <=> Arabinan + L-Arabinose (R01762, EC 3.2.1.55). Catalysed by alpha-L-arabinofuranosidase: F7984_03265.
Lactose <=> alpha-D-Glucose + D-Galactose. Lactose + H2O <=> alpha-D-Glucose + D-Galactose (R01678, EC 3.2.1.23). Catalysed by beta-galactosidase: F7984_09895.
Raffinose <=> Sucrose. Raffinose + H2O <=> D-Galactose + Sucrose (R01103, EC 3.2.1.22). Catalysed by alpha-galactosidase: F7984_12365; alpha-galactosidase: F7984_12625, F7984_16645.
Melibiose <=> D-Glucose. Melibiose + H2O <=> D-Galactose + D-Glucose (R01101, EC 3.2.1.22). Catalysed by alpha-galactosidase: F7984_12365; alpha-galactosidase: F7984_12625, F7984_16645.
D-Gal alpha 1->6D-Gal alpha 1->6D-Glucose <=> D-Galactose. D-Gal alpha 1->6D-Gal alpha 1->6D-Glucose + H2O <=> D-Galactose + Melibiose (R05549, EC 3.2.1.22). Catalysed by alpha-galactosidase: F7984_12365; alpha-galactosidase: F7984_12625, F7984_16645.
Raffinose <=> Stachyose. Stachyose + H2O <=> Raffinose + D-Galactose (R03634, EC 3.2.1.22). Catalysed by alpha-galactosidase: F7984_12365; alpha-galactosidase: F7984_12625, F7984_16645.
sn-Glycerol 3-phosphate <=> Glycerone phosphate. sn-Glycerol 3-phosphate + NAD+ <=> Glycerone phosphate + NADH + H+ (R00842, EC 1.1.1.94). Catalysed by glycerol-3-phosphate dehydrogenase (NAD(P)+): F7984_11545.
sn-Glycerol 3-phosphate <=> Glycerone phosphate. sn-Glycerol 3-phosphate + NADP+ <=> Glycerone phosphate + NADPH + H+ (R00844, EC 1.1.1.94). Catalysed by glycerol-3-phosphate dehydrogenase (NAD(P)+): F7984_11545.
sn-Glycerol 3-phosphate <=> Glycerol. ATP + Glycerol <=> ADP + sn-Glycerol 3-phosphate (R00847, EC 2.7.1.30). Catalysed by glycerol kinase: glpK (F7984_05675).
sn-Glycerol 3-phosphate <=> Glycerone phosphate. sn-Glycerol 3-phosphate + FAD <=> Glycerone phosphate + FADH2 (R00848, EC 1.1.5.3). Catalysed by glycerol-3-phosphate dehydrogenase: F7984_05680.
sn-Glycerol 3-phosphate <=> 1-Acyl-sn-glycerol 3-phosphate. Acyl phosphate + sn-Glycerol 3-phosphate <=> 1-Acyl-sn-glycerol 3-phosphate + Orthophosphate (R12241, EC 2.3.1.275). Catalysed by acyl phosphate:glycerol-3-phosphate acyltransferase: plsY (F7984_08980).
1,2-Diacyl-sn-glycerol <=> Phosphatidate. ATP + 1,2-Diacyl-sn-glycerol <=> ADP + Phosphatidate (R02240, EC 2.7.1.107). Catalysed by diacylglycerol kinase (ATP): F7984_01970.
Diglucosyldiacylglycerol <=> Glycerophosphoglycoglycerolipid. Phosphatidylglycerol + Diglucosyldiacylglycerol <=> 1,2-Diacyl-sn-glycerol + Glycerophosphoglycoglycerolipid (R05081, EC 2.7.8.20). Catalysed by lipoteichoic acid synthase: F7984_03465.
alpha-Kojibiosyldiacylglycerol <=> Glycerophosphoglycoglycerolipid. Phosphatidylglycerol + alpha-Kojibiosyldiacylglycerol <=> 1,2-Diacyl-sn-glycerol + Glycerophosphoglycoglycerolipid (R10849, EC 2.7.8.20). Catalysed by lipoteichoic acid synthase: F7984_03465.
N-Acetyl-D-glucosamine 6-phosphate <=> D-Glucosamine 6-phosphate. N-Acetyl-D-glucosamine 6-phosphate + H2O <=> D-Glucosamine 6-phosphate + Acetate (R02059, EC 3.5.1.25). Catalysed by N-acetylglucosamine-6-phosphate deacetylase: nagA (F7984_17150).
N-Acetyl-D-glucosamine 6-phosphate <=> N-Acetyl-D-mannosamine 6-phosphate (R02087, EC 5.1.3.9). Catalysed by N-acylglucosamine-6-phosphate 2-epimerase: F7984_01045, F7984_08475.
N-Acetyl-D-glucosamine 6-phosphate <=> N-Acetylmuramic acid 6-phosphate. (R)-Lactate + N-Acetyl-D-glucosamine 6-phosphate <=> N-Acetylmuramic acid 6-phosphate + H2O (R08555, EC 4.2.1.126). Catalysed by N-acetylmuramic acid 6-phosphate etherase: murQ (F7984_09085).
Taurocholate <=> Cholic acid. Taurocholate + H2O <=> Cholic acid + Taurine (R02797, EC 3.5.1.24). Catalysed by choloylglycine hydrolase: F7984_02150.
Glycocholate <=> Cholic acid. Glycocholate + H2O <=> Cholic acid + Glycine (R05835, EC 3.5.1.24). Catalysed by choloylglycine hydrolase: F7984_02150.
Lactosylceramide <=> Globotriaosylceramide. H2O + Globotriaosylceramide <=> D-Galactose + Lactosylceramide (R05961, EC 3.2.1.22). Catalysed by alpha-galactosidase: F7984_12365; alpha-galactosidase: F7984_12625, F7984_16645.
Globotriaosylceramide <=> Globoside. H2O + Globoside <=> N-Acetyl-D-galactosamine + Globotriaosylceramide (R05963, EC 3.2.1.52). Catalysed by hexosaminidase: F7984_09600, F7984_10445.
GM3 <=> GM2. GM2 + H2O <=> GM3 + N-Acetyl-D-galactosamine (R06004, EC 3.2.1.52). Catalysed by hexosaminidase: F7984_09600, F7984_10445.
5-Dehydro-4-deoxy-D-glucuronate <=> (4S)-4,6-Dihydroxy-2,5-dioxohexanoate (R04383, EC 5.3.1.17). Catalysed by 4-deoxy-L-threo-5-hexosulose-uronate ketol-isomerase: kduI (F7984_16940).
CDP-diacylglycerol <=> Phosphatidylglycerophosphate. CDP-diacylglycerol + sn-Glycerol 3-phosphate <=> CMP + Phosphatidylglycerophosphate (R01801, EC 2.7.8.5). Catalysed by CDP-diacylglycerol---glycerol-3-phosphate 3-phosphatidyltransferase: pgsA (F7984_07195).
Cardiolipin <=> Phosphatidylglycerol. 2 Phosphatidylglycerol <=> Cardiolipin + Glycerol (R07390, EC 2.7.8.-). Catalysed by cardiolipin synthase A/B: cls (F7984_02910), cls (F7984_04940), F7984_07270.
D-Glucose 6-phosphate <=> D-Glucose. ATP + D-Glucose <=> ADP + D-Glucose 6-phosphate (R00299, EC 2.7.1.2). Catalysed by glucokinase: F7984_12310, F7984_13555.
D-Glucose 6-phosphate <=> D-Fructose 6-phosphate (R00771, EC 5.3.1.9). Catalysed by glucose-6-phosphate isomerase: F7984_16145.
D-Ornithine <=> 5-Amino-2-oxopentanoic acid. D-Ornithine + 2-Oxo acid <=> 5-Amino-2-oxopentanoic acid + D-Amino acid (R02459, EC 2.6.1.21). Catalysed by D-alanine transaminase: dat.
